A KEGG organism pathway
Organism: Caldicellulosiruptor acetigenus I77R1B (Prokaryotes > Bacteria > other Bacillota > Caldicellulosiruptor)
Derived from the reference map by orthology, which does not show that the pathway is active here.

Interactions and regulation (reference wiring, genes placed by orthology)
- Orthophosphate is linked to Calkr_1471 [phoR] (relation type not given).
- Calkr_1471 [phoR] activates Calkr_1472 [phoB1]/Calkr_0109 [phoB1]/Calkr_1766 [phoB1] by phosphorylation.
- Calkr_1472 [phoB1]/Calkr_0109 [phoB1]/Calkr_1766 [phoB1] induces expression of Calkr_2622 [ALP].
- Calkr_2459 [vicK] activates Calkr_2460 [vicR] by phosphorylation.
- The complex of Calkr_0430 [cheA]/Calkr_0902 [cheA] + Calkr_0183 [mcp] group (Calkr_0183 [mcp], Calkr_0904 [mcp], Calkr_1111 [mcp], Calkr_2440 [mcp]) + Calkr_0431 [cheW]/Calkr_0479 [cheW]/Calkr_0903 [cheW] activates Calkr_0420 [cheY]/Calkr_0148 [cheY]/Calkr_0901 [cheY] and Calkr_0263 [cheB]/Calkr_1909 [cheB] by phosphorylation.
- Calkr_0263 [cheB]/Calkr_1909 [cheB] inhibits Calkr_0183 [mcp] group by demethylation.
- Calkr_1878 [cheR] activates Calkr_0183 [mcp] group by methylation.
- Calkr_0254 [arlS] activates Calkr_0253 [arlR] by phosphorylation.
- Calkr_0508 [yesM] group (Calkr_0508 [yesM], Calkr_0214 [yesM], Calkr_1860 [yesM], Calkr_2001 [yesM], Calkr_2188 [yesM], Calkr_2437 [yesM]) activates Calkr_0509 [yesN] group (Calkr_0509 [yesN], Calkr_0213 [yesN], Calkr_2000 [yesN], Calkr_2187 [yesN], Calkr_2438 [yesN], Calkr_1850 [yesN], Calkr_1859 [yesN], Calkr_2358 [yesN]) by phosphorylation.
- Calkr_1692 [flgM] inhibits Calkr_0435 [fliA].

Genes
- Calkr_1471: integral membrane sensor signal transduction histidine kinase [K07636; EC 2.7.13.3]
- Calkr_1472: two component transcriptional regulator, winged helix family [K07658]
- Calkr_0109: two component transcriptional regulator, winged helix family [K07658]
- Calkr_1766: two component transcriptional regulator, winged helix family [K07658]
- Calkr_2622: Alkaline phosphatase [K01077; EC 3.1.3.1]
- Calkr_1144: phosphate binding protein [K02040]
- Calkr_2621: phosphate binding protein [K02040]
- Calkr_1439: HtrA2 peptidase [K04771; EC 3.4.21.107]
- Calkr_0912: peptidase S1 and S6 chymotrypsin/Hap [K04771; EC 3.4.21.107]
- Calkr_1677: flagellin domain protein [K02406]
- Calkr_0435: RNA polymerase, sigma 28 subunit, FliA/WhiG [K02405]
- Calkr_1061: MotA/TolQ/ExbB proton channel [K02556]
- Calkr_0246: two component transcriptional regulator, winged helix family [K07775]
- Calkr_2459: multi-sensor signal transduction histidine kinase [K07652; EC 2.7.13.3]
- Calkr_2460: two component transcriptional regulator, winged helix family [K07668]
- Calkr_0001: chromosomal replication initiator protein DnaA [K02313]
- Calkr_0254: integral membrane sensor signal transduction histidine kinase [K18940; EC 2.7.13.3]
- Calkr_0253: two component transcriptional regulator, winged helix family [K18941]
- Calkr_1324: sporulation transcriptional activator Spo0A [K07699]
- Calkr_1051: malic protein NAD-binding protein [K00027; EC 1.1.1.38]
- Calkr_2431: ABC transporter related protein [K09697; EC 7.2.2.4]
- Calkr_2432: ABC-type Na+ efflux pump permease component-like protein [K09696]
- Calkr_1685: carbon storage regulator, CsrA [K03563]
- Calkr_2102: type II secretion system protein E [K02283; EC 7.4.2.8]
- Calkr_2101: Type II secretion system F domain [K12510]
- Calkr_2100: Type II secretion system F domain [K12511]
- Calkr_0497: nitrogen regulatory protein P-II [K04751]
- Calkr_1799: nitrogen regulatory protein P-II [K04751]
- Calkr_0601: glutamine synthetase, type I [K01915; EC 6.3.1.2]
- Calkr_0816: hypothetical protein [K02650]
- Calkr_0817: hypothetical protein [K02650]
- Calkr_0482: response regulator receiver protein [K19641]
- Calkr_1878: MCP methyltransferase, CheR-type [K00575; EC 2.1.1.80]
- Calkr_0183: methyl-accepting chemotaxis sensory transducer [K03406]
- Calkr_0904: methyl-accepting chemotaxis sensory transducer [K03406]
- Calkr_1111: methyl-accepting chemotaxis sensory transducer with Cache sensor [K03406]
- Calkr_2440: methyl-accepting chemotaxis sensory transducer [K03406]
- Calkr_0431: CheW protein [K03408]
- Calkr_0479: CheW protein [K03408]
- Calkr_0903: CheW protein [K03408]
- Calkr_0430: CheA signal transduction histidine kinase [K03407; EC 2.7.13.3]
- Calkr_0902: CheA signal transduction histidine kinase [K03407; EC 2.7.13.3]
- Calkr_0420: response regulator receiver protein [K03413]
- Calkr_0148: response regulator receiver protein [K03413]
- Calkr_0901: response regulator receiver protein [K03413]
- Calkr_0263: response regulator receiver modulated CheB methylesterase [K03412; EC 3.1.1.61, 3.5.1.44]
- Calkr_1909: response regulator receiver modulated CheB methylesterase [K03412; EC 3.1.1.61, 3.5.1.44]
- Calkr_0508: integral membrane sensor signal transduction histidine kinase [K07718; EC 2.7.13.3]
- Calkr_0214: integral membrane sensor signal transduction histidine kinase [K07718; EC 2.7.13.3]
- Calkr_1860: integral membrane sensor signal transduction histidine kinase [K07718; EC 2.7.13.3]
- Calkr_2001: signal transduction histidine kinase, LytS [K07718; EC 2.7.13.3]
- Calkr_2188: integral membrane sensor signal transduction histidine kinase [K07718; EC 2.7.13.3]
- Calkr_2437: signal transduction histidine kinase, LytS [K07718; EC 2.7.13.3]
- Calkr_0509: two component transcriptional regulator, AraC family [K07720]
- Calkr_0213: two component transcriptional regulator, AraC family [K07720]
- Calkr_2000: two component transcriptional regulator, AraC family [K07720]
- Calkr_2187: two component transcriptional regulator, AraC family [K07720]
- Calkr_2438: two component transcriptional regulator, AraC family [K07720]
- Calkr_1850: transcriptional regulator, AraC family [K07720]
- Calkr_1859: two component transcriptional regulator, AraC family [K07720]
- Calkr_2358: transcriptional regulator, AraC family [K07720]
- Calkr_0756: UDP-N-acetylglucosamine 2-epimerase [K01791; EC 5.1.3.14]
- Calkr_2007: glycoside hydrolase family 5 [K01179; EC 3.2.1.4]
- Calkr_0231: glycoside hydrolase family 5 [K01179; EC 3.2.1.4]
- Calkr_2522: Cellulase [K01179; EC 3.2.1.4]
- Calkr_0017: type 3a cellulose-binding domain protein [K01179; EC 3.2.1.4]
- Calkr_1692: Anti-sigma-28 factor FlgM family protein [K02398]

This pathway is Two-component system - Caldicellulosiruptor acetigenus I77R1B.
KEGG pathway cki02020
Class: Environmental Information Processing > Signal transduction
